Lactobacillus reuteri strain 117n (Tjmoutinho/Lactobacillus): Glycerophospholipid metabolism
Organism: Limosilactobacillus reuteri
9 reactions and 6 genes.
The model file names no subsystems; reactions are grouped by the subsystem or pathway that their identifiers have in BiGG, VMH, KEGG or MetaCyc, so a group may be only a fragment of its pathway.

1. sn-Glycero-3-phosphocholine glycerophosphohydrolase (rxn00758_c), EC 3.1.4.2, 3.1.4.46
   H2O + Glycerophosphocholine => H+ + Glycerol-3-phosphate + Choline  (cytosol)
   Genes: 1598_._328_._peg_._844

2. sn-Glycerol-3-phosphate:NADP+ 2-oxidoreductase (rxn00612_c), EC 1.1.1.94
   NADP + Glycerol-3-phosphate <=> NADPH + H+ + Glycerone-phosphate  (cytosol)
   Genes: 1598_._328_._peg_._2198 or 1598_._328_._peg_._2198

3. sn-Glycerol-3-phosphate:NAD+ 2-oxidoreductase (rxn00611_c), EC 1.1.1.8, 1.1.1.94
   NAD + Glycerol-3-phosphate <=> NADH + H+ + Glycerone-phosphate  (cytosol)
   Genes: 1598_._328_._peg_._2198 or 1598_._328_._peg_._2198

4. Acyl-CoA:glycerone-phosphate O-acyltransferase (rxn05919_c), EC 2.3.1.42
   Glycerone-phosphate + Acyl-CoA <=> CoA + Acylglycerone phosphate  (cytosol)
   Genes: 1598_._328_._peg_._483

5. sn-Glycero-3-phosphoethanolamine glycerophosphohydrolase (rxn01073_c), EC 3.1.4.2, 3.1.4.46
   H2O + Glycerophosphoethanolamine <=> H+ + Glycerol-3-phosphate + Aminoethanol  (cytosol)
   Genes: 1598_._328_._peg_._844

6. CTP:sn-glycerol-3-phosphate cytidylyltransferase (rxn00621_c), EC 2.7.7.39
   CTP + Glycerol-3-phosphate => PPi + CDPglycerol  (cytosol)

7. ethanolamine ammonia-lyase (acetaldehyde-forming) (rxn00539_c), EC 4.3.1.7
   Aminoethanol <=> NH3 + Acetaldehyde  (cytosol)
   Genes: 1598_._328_._peg_._64

8. ATP:choline phosphotransferase (rxn00751_c), EC 2.7.1.32
   ATP + Choline <=> ADP + H+ + Phosphocholine  (cytosol)
   Genes: 1598_._328_._peg_._1692

9. CTP:ethanolamine-phosphate cytidylyltransferase (rxn01479_c), EC 2.7.7.14
   CTP + Phosphoethanolamine <=> PPi + CDPethanolamine  (cytosol)
   Genes: 1598_._328_._peg_._977

Genes: 1598_._328_._peg_._64, 1598_._328_._peg_._2198, 1598_._328_._peg_._844, 1598_._328_._peg_._977, 1598_._328_._peg_._1692, 1598_._328_._peg_._483